One subsystem of 1167_or_mb1_mdr_rdr_dp_mb2_lib_bz_fix (JorgeAEP/JorgeEspejel_MasterThesis), a genome-scale metabolic model of an organism or community that the file does not name: 11 reactions and 4 genes.
The model file names no subsystems; reactions are grouped by the subsystem or pathway that their identifiers have in BiGG, VMH, KEGG or MetaCyc, so a group may be only a fragment of its pathway.

1. 3R-3-Hydroxybutanoyl-acyl-carrier-protein hydro-lyase
   R-3-Hydroxybutanoyl-acyl-carrier protein ⇌ But-2-enoyl-[acyl-carrier protein] + H2O  (cytosol)

2. 3R-3-Hydroxybutanoyl-acyl-carrier protein NADP oxidoreductase
   NADP+ + R-3-Hydroxybutanoyl-acyl-carrier protein ⇌ Acetoacetyl-ACP + H+ + NADPH  (cytosol)
   Genes: BDLOJB_02590

3. 3-Methyl-2-oxopentanoate:lipoamide oxidoreductase(decarboxylating and acceptor-2-methylpropanoylating), EC 1.2.4.4
   (S)-3-Methyl-2-oxopentanoate + H+ + Lipoamide → S-(2-Methylbutanoyl)-dihydrolipoamide + CO2  (cytosol)
   MetaNetX MNXR94911

4. S-2-methylbutanoyl-CoA enzyme N6-dihydrolipoyllysine
   S-(2-Methylbutanoyl)-dihydrolipoamide + CoA ⇌ 2-Methylbutanoyl-CoA + Dihydrolipoamide  (cytosol)
   Genes: BDLOJB_01308

5. 2-methylpropanoyl-CoA enzyme N6-dihydrolipoyllysine
   Dihydrolipoamide + Isobutyryl-CoA ⇌ S-(2-Methylpropanoyl)-dihydrolipoamide + CoA + H+  (cytosol)
   Genes: BDLOJB_01308

6. Glycerate kinase
   ATP + (R)-Glycerate → 3-Phospho-D-glycerate + ADP + H+  (cytosol)

7. Glycerophosphodiester phosphodiesterase (Glycerophosphocholine)
   Sn-Glycero-3-phosphocholine + H2O → Choline + Glycerol 3-phosphate + H+  (extracellular space)
   Genes: BDLOJB_02889

8. Glycerophosphodiester phosphodiesterase (Glycerophosphoethanolamine)
   Glycerophosphoglycerol + H2O → Glycerol 3-phosphate + Glycerol + H+  (extracellular space)
   Genes: BDLOJB_02889

9. Glycerophosphodiester phosphodiesterase (Glycerophosphoserine)
   Glycerophosphoserine + H2O → Glycerol 3-phosphate + H+ + L-Serine  (extracellular space)
   Genes: BDLOJB_02889

10. Glycerophosphodiester phosphodiesterase (Glycerophosphoglycerol)
   Glycerophosphoglycerol [extracellular space] + H2O [cytosol] → Glycerol 3-phosphate [cytosol] + Glycerol [cytosol] + H+ [cytosol]
   Genes: BDLOJB_02889

11. Tetradecanoyl-ACP acyl-carrier-protein transferase
   CoA + Myristoyl-ACP (n-C14:0ACP) ⇌ Acyl carrier protein + Tetradecanoyl-CoA (n-C14:0CoA)  (cytosol)
   Genes: BDLOJB_03252

Subsystem: Lipid Metabolism